Generated by homology with MetaCyc database (JunGeng/Microbiota-D3): coenzyme A biosynthesis II (eukaryotic)
Organism: Streptococcus salivarius
3 reactions and 3 genes.

1. phosphopantothenoylcysteine decarboxylase;4'-phosphopantothenoylcysteine decarboxylase (P-PANTOCYSDECARB-RXN), EC 4.1.1.36
   H+ + (R)-4'-phosphopantothenoyl-L-cysteine -> CO2 + 4'-phosphopantetheine  (system)
   Genes: WP_022496697.1

2. 4'-phosphopantetheine adenylyltransferase;pantetheine-phosphate adenylyltransferase;4'-phosphopantotheine adenylyltransferase (PANTEPADENYLYLTRAN-RXN), EC 2.7.7.3
   ATP + 4'-phosphopantetheine + H+ -> 3'-dephospho-CoA + diphosphate  (system)
   Genes: WP_038676687.1

3. dephospho-CoA kinase (DEPHOSPHOCOAKIN-RXN), EC 2.7.1.24
   ATP + 3'-dephospho-CoA -> ADP + coenzyme A + H+  (system)
   Genes: WP_014634130.1